Biosynthesis of nucleotide sugars - Brucella canis HSK A52141
KEGG pathway bsk01250
Organism: Brucella canis HSK A52141 (Prokaryotes > Bacteria > Alphaproteobacteria > Brucella)
Genes are placed on KEGG's reference pathway by orthology. The organism may not use every step.
Class: Pathway map

UDP-MurNAc biosynthesis, Fru-6P => UDP-MurNAc (module M00995, complete in this genome):
Step 1: D-Fructose 6-phosphate => D-Glucosamine 6-phosphate. L-Glutamine + D-Fructose 6-phosphate <=> L-Glutamate + D-Glucosamine 6-phosphate (R00768, EC 2.6.1.16). Catalysed by glutamine---fructose-6-phosphate transaminase (isomerizing): BCA52141_II0350, BCA52141_II1737.
Step 2: D-Glucosamine 6-phosphate => alpha-D-Glucosamine 1-phosphate. alpha-D-Glucosamine 1-phosphate <=> D-Glucosamine 6-phosphate (R02060, EC 5.4.2.10). Catalysed by phosphoglucosamine mutase: BCA52141_I2492.
Step 3: alpha-D-Glucosamine 1-phosphate => N-Acetyl-alpha-D-glucosamine 1-phosphate. Acetyl-CoA + alpha-D-Glucosamine 1-phosphate <=> CoA + N-Acetyl-alpha-D-glucosamine 1-phosphate (R05332, EC 2.3.1.157). Catalysed by bifunctional UDP-N-acetylglucosamine pyrophosphorylase / glucosamine-1-phosphate N-acetyltransferase: BCA52141_II0348.
Step 4: N-Acetyl-alpha-D-glucosamine 1-phosphate => UDP-N-acetyl-alpha-D-glucosamine. UTP + N-Acetyl-alpha-D-glucosamine 1-phosphate <=> Diphosphate + UDP-N-acetyl-alpha-D-glucosamine (R00416, EC 2.7.7.23). Catalysed by bifunctional UDP-N-acetylglucosamine pyrophosphorylase / glucosamine-1-phosphate N-acetyltransferase: BCA52141_II0348.
Step 5: UDP-N-acetyl-alpha-D-glucosamine => UDP-N-acetyl-3-(1-carboxyvinyl)-D-glucosamine. Phosphoenolpyruvate + UDP-N-acetyl-alpha-D-glucosamine <=> UDP-N-acetyl-3-(1-carboxyvinyl)-D-glucosamine + Orthophosphate (R00660, EC 2.5.1.7). Catalysed by UDP-N-acetylglucosamine 1-carboxyvinyltransferase: BCA52141_I1273.
Step 6: UDP-N-acetyl-3-(1-carboxyvinyl)-D-glucosamine => UDP-N-acetylmuramate. UDP-N-acetylmuramate + NAD+ <=> UDP-N-acetyl-3-(1-carboxyvinyl)-D-glucosamine + NADH + H+ (R03191, EC 1.3.1.98). Catalysed by UDP-N-acetylmuramate dehydrogenase: BCA52141_I2895. Alternatively: UDP-N-acetylmuramate + NADP+ <=> UDP-N-acetyl-3-(1-carboxyvinyl)-D-glucosamine + NADPH + H+ (R03192, EC 1.3.1.98). Catalysed by UDP-N-acetylmuramate dehydrogenase: BCA52141_I2895.

GDP-D-Rha4N biosynthesis, Fru-6P => GDP-D-Rha4N (module M01006, complete in this genome):
Step 1: D-Fructose 6-phosphate <=> D-Mannose 6-phosphate. D-Mannose 6-phosphate <=> D-Fructose 6-phosphate (R00772, EC 5.3.1.8). Catalysed by mannose-1-phosphate guanylyltransferase / mannose-6-phosphate isomerase: BCA52141_II0705; mannose-6-phosphate isomerase: BCA52141_I0842.
Step 2: D-Mannose 6-phosphate <=> D-Mannose 1-phosphate (R01818, EC 5.4.2.8). Catalysed by phosphomannomutase: BCA52141_I0844, BCA52141_II0704.
Step 3: D-Mannose 1-phosphate => GDP-mannose. GTP + D-Mannose 1-phosphate <=> Diphosphate + GDP-mannose (R00885, EC 2.7.7.13). Catalysed by mannose-1-phosphate guanylyltransferase: BCA52141_I0843; mannose-1-phosphate guanylyltransferase / mannose-6-phosphate isomerase: BCA52141_II0705.
Step 4: GDP-mannose => GDP-4-dehydro-6-deoxy-D-mannose. GDP-mannose <=> GDP-4-dehydro-6-deoxy-D-mannose + H2O (R00888, EC 4.2.1.47). Catalysed by GDPmannose 4,6-dehydratase: BCA52141_I0860, BCA52141_II0599.
Step 5: GDP-4-dehydro-6-deoxy-D-mannose => GDP-4-amino-4,6-dideoxy-alpha-D-mannose. GDP-4-amino-4,6-dideoxy-alpha-D-mannose + 2-Oxoglutarate <=> GDP-4-dehydro-6-deoxy-D-mannose + L-Glutamate (R10460, EC 2.6.1.102). Catalysed by perosamine synthetase: BCA52141_I0861.

UDP-Glc biosynthesis, Glc => UDP-Glc (module M00549, complete in this genome):
Step 1: alpha-D-Glucose => alpha-D-Glucose 6-phosphate. ATP + alpha-D-Glucose <=> ADP + alpha-D-Glucose 6-phosphate (R01786, EC 2.7.1.2). Catalysed by glucokinase: BCA52141_II1497.
Step 2: alpha-D-Glucose 6-phosphate => D-Glucose 1-phosphate. D-Glucose 1-phosphate <=> alpha-D-Glucose 6-phosphate (R00959, EC 5.4.2.2). Catalysed by phosphoglucomutase: BCA52141_I1607.
Step 3: D-Glucose 1-phosphate => UDP-glucose. UTP + D-Glucose 1-phosphate <=> Diphosphate + UDP-glucose (R00289, EC 2.7.7.9). Catalysed by UTP--glucose-1-phosphate uridylyltransferase: BCA52141_II1132.

UDP-Xyl/L-Ara biosynthesis, UDP-Glc => UDP-Xyl => UDP-L-Ala (module M00997, complete in this genome):
Step 1: UDP-glucose => UDP-glucuronate. UDP-glucose + H2O + 2 NAD+ <=> UDP-glucuronate + 2 NADH + 2 H+ (R00286, EC 1.1.1.22). Catalysed by UDPglucose 6-dehydrogenase: BCA52141_II0411.
Step 2: UDP-glucuronate => UDP-D-xylose. UDP-glucuronate <=> UDP-D-xylose + CO2 (R01384, EC 4.1.1.35). Catalysed by UDP-glucuronate decarboxylase: BCA52141_II0414.
Step 3: UDP-D-xylose <=> UDP-L-arabinose. UDP-L-arabinose <=> UDP-D-xylose (R01473, EC 5.1.3.5). Catalysed by UDP-arabinose 4-epimerase: BCA52141_II0413.

CMP-KDO biosynthesis, ribulose-5P => CMP-KDO (module M00063, partly present):
Step 1: D-Ribulose 5-phosphate => D-Arabinose 5-phosphate. D-Arabinose 5-phosphate <=> D-Ribulose 5-phosphate (R01530, EC 5.3.1.13). Catalysed by arabinose-5-phosphate isomerase: BCA52141_II1129.
Step 2: D-Arabinose 5-phosphate => 3-Deoxy-D-manno-octulosonate 8-phosphate. 3-Deoxy-D-manno-octulosonate 8-phosphate + Orthophosphate <=> Phosphoenolpyruvate + D-Arabinose 5-phosphate + H2O (R03254, EC 2.5.1.55). Catalysed by 2-dehydro-3-deoxyphosphooctonate aldolase (KDO 8-P synthase): BCA52141_I3364.
Step 3: 3-Deoxy-D-manno-octulosonate 8-phosphate => 3-Deoxy-D-manno-octulosonate. Reaction R03350. No gene is listed for this step.
Step 4: 3-Deoxy-D-manno-octulosonate => CMP-3-deoxy-D-manno-octulosonate. CTP + 3-Deoxy-D-manno-octulosonate <=> Diphosphate + CMP-3-deoxy-D-manno-octulosonate (R03351, EC 2.7.7.38). Catalysed by 3-deoxy-manno-octulosonate cytidylyltransferase (CMP-KDO synthetase): BCA52141_I1638.

UDP-MurNAc biosynthesis, anhMurNAc => UDP-MurNAc (module M00996, partly present):
Step 1: 1,6-Anhydro-N-acetyl-beta-muramate => N-Acetylmuramic acid 6-phosphate. ATP + 1,6-Anhydro-N-acetyl-beta-muramate + H2O <=> ADP + N-Acetylmuramic acid 6-phosphate (R12755, EC 2.7.1.170). Catalysed by anhydro-N-acetylmuramic acid kinase: BCA52141_I0237.
Step 2: N-Acetylmuramic acid 6-phosphate => N-Acetylmuramate. Reaction R11785. No gene is listed for this step.
Step 3: N-Acetylmuramate => N-Acetylmuramic acid alpha-1-phosphate. N-Acetylmuramate + ATP <=> N-Acetylmuramic acid alpha-1-phosphate + ADP (R11024, EC 2.7.1.221). Catalysed by N-acetylmuramate 1-kinase: BCA52141_I1843.
Step 4: N-Acetylmuramic acid alpha-1-phosphate => UDP-N-acetylmuramate. N-Acetylmuramic acid alpha-1-phosphate + UTP <=> UDP-N-acetylmuramate + Diphosphate (R11025, EC 2.7.7.99). Catalysed by N-acetyl-alpha-D-muramate 1-phosphate uridylyltransferase: BCA52141_I1841.

Further reactions:
- D-Glucose 1-phosphate => CDP-glucose. CTP + D-Glucose 1-phosphate <=> Diphosphate + CDP-glucose (R00956, EC 2.7.7.33). Catalysed by glucose-1-phosphate cytidylyltransferase: BCA52141_II0566.
- UDP-2-acetamido-2-deoxy-alpha-D-ribo-hex-3-uluronate => UDP-2-acetamido-3-amino-2,3-dideoxy-alpha-D-glucuronate. UDP-2-acetamido-2-deoxy-alpha-D-ribo-hex-3-uluronate + L-Glutamate <=> UDP-2-acetamido-3-amino-2,3-dideoxy-alpha-D-glucuronate + 2-Oxoglutarate (R10141, EC 2.6.1.98). Catalysed by UDP-2-acetamido-2-deoxy-ribo-hexuluronate aminotransferase: BCA52141_I2626.
- dTDP-4-oxo-6-deoxy-D-glucose <=> dTDP-4-dehydro-beta-L-rhamnose (R06514, EC 5.1.3.13). Catalysed by dTDP-4-dehydrorhamnose 3,5-epimerase: BCA52141_II0568.
- GDP-4-amino-4,6-dideoxy-alpha-D-mannose => GDP-N-formyl-alpha-D-perosamine. 10-Formyltetrahydrofolate + GDP-4-amino-4,6-dideoxy-alpha-D-mannose <=> Tetrahydrofolate + GDP-N-formyl-alpha-D-perosamine (R12790, EC 2.1.2.14). Catalysed by GDP-perosamine N-formyltransferase: BCA52141_I0862.
- GDP-4-dehydro-6-deoxy-D-mannose => GDP-L-fucose. GDP-L-fucose + NADP+ <=> GDP-4-dehydro-6-deoxy-D-mannose + NADPH + H+ (R05692, EC 1.1.1.271). Catalysed by GDP-L-fucose synthase: BCA52141_II0600.
- UDP-glucose <=> UDP-alpha-D-galactose (R00291, EC 5.1.3.2). Catalysed by UDP-glucose 4-epimerase: BCA52141_I0028.
- alpha-D-Glucose 6-phosphate <=> D-Fructose 6-phosphate (R13199, EC 5.3.1.9). Catalysed by glucose-6-phosphate isomerase: BCA52141_I1229.
- N-Acetyl-D-glucosamine => N-Acetyl-alpha-D-glucosamine 1-phosphate. N-Acetyl-D-glucosamine + ATP <=> N-Acetyl-alpha-D-glucosamine 1-phosphate + ADP (R08968, EC 2.7.1.162, 2.7.1.-). Catalysed by N-acetylmuramate 1-kinase: BCA52141_I1843.
- D-Fructose => D-Fructose 6-phosphate. ATP + D-Fructose <=> ADP + D-Fructose 6-phosphate (R00760, EC 2.7.1.4). Catalysed by fructokinase: BCA52141_I1506.

Modules complete in this genome:
- UDP-Glc biosynthesis, Glc => UDP-Glc (M00549)
- UDP-GlcNAc biosynthesis, prokaryotes, Fru-6P => UDP-GlcNAc (M00909)
- UDP-MurNAc biosynthesis, Fru-6P => UDP-MurNAc (M00995)
- GDP-L-Fuc biosynthesis, GDP-Man => GDP-L-Fuc (M01016)
- UDP-Xyl/L-Ara biosynthesis, UDP-Glc => UDP-Xyl => UDP-L-Ala (M00997)
- GDP-D-Rha4NFormyl biosynthesis, GDP-Man => GDP-D-Rha4N => GDP-D-Rha4NFormyl (M01034)
- GDP-D-Rha4N biosynthesis, Fru-6P => GDP-D-Rha4N (M01006)
- GDP-Man biosynthesis, Fru-6P => GDP-Man (M01000)
